Glycine, serine and threonine metabolism in Alistipes sp. CAG:268 (metagenomic species pangenome msp_0214)
Subsystem of Gut microbiome atlas model msp_0214, a genome-scale metabolic model of Alistipes sp. CAG:268 (metagenomic species pangenome msp_0214). It holds 21 reactions.
The model file names no subsystems; reactions are grouped by the subsystem or pathway that their identifiers have in BiGG, VMH, KEGG or MetaCyc, so a group may be only a fragment of its pathway.

- CoA + L-2-Amino-acetoacetate => Acetyl-CoA + Glycine in the cytosol. Succinyl-CoA:glycine C-succinyl-transferase(decarboxylating) (EC 2.3.1.29, 2.3.1.37), no gene assigned.
- Glyoxalate + L-Serine <=> Glycine + Hydroxypyruvate in the cytosol. L-Serine:glyoxylate aminotransferase (EC 2.6.1.45), no gene assigned.
- Glycine + Acetaldehyde => L-Threonine in the cytosol. L-Threonine acetaldehyde-lyase (EC 4.1.2.5), no gene assigned.
- H2O + Glycine + 5-10-Methylenetetrahydrofolate <=> L-Serine + Tetrahydrofolate in the cytosol. 5,10-Methylenetetrahydrofolate:glycine hydroxymethyltransferase (EC 2.1.2.1), no gene assigned.
- L-Serine => NH3 + Pyruvate in the cytosol. L-serine ammonia-lyase (EC 4.2.1.13, 4.3.1.15, 4.3.1.17, 4.3.1.19), no gene assigned.
- Pyruvate + L-Serine <=> L-Alanine + Hydroxypyruvate in the cytosol. L-Serine:pyruvate aminotransferase (EC 2.6.1.51), no gene assigned.
- L-Serine + Indoleglycerol phosphate => H2O + L-Tryptophan + Glyceraldehyde3-phosphate in the cytosol. L-Serine hydro-lyase (adding indoleglycerol-phosphate) (EC 4.2.1.20), no gene assigned.
- L-Serine + CDP-diacylglycerol => CMP + H+ + ps_BS in the cytosol. CDPdiacylglycerol:L-serine 3-O-phosphatidyltransferase (EC 2.7.8.8), no gene assigned.
- Tetrahydrofolate + S-Aminomethyldihydrolipoylprotein <=> NH3 + 5-10-Methylenetetrahydrofolate + Dihydrolipolprotein in the cytosol. S-aminomethyldihydrolipoylprotein:(6S)-tetrahydrofolate (EC 2.1.2.10), no gene assigned.
- NAD + Dihydrolipolprotein <=> NADH + H+ + Lipoylprotein in the cytosol. dihydrolipoylprotein:NAD+ oxidoreductase (EC 1.8.1.4), no gene assigned.
- Glycine + H+ + Lipoylprotein => CO2 + S-Aminomethyldihydrolipoylprotein in the cytosol. glycine:lipoylprotein oxidoreductase (decarboxylating and (EC 1.4.4.2), no gene assigned.
- ATP + L-Aspartate + H+ <=> ADP + 4-Phospho-L-aspartate in the cytosol. ATP:L-aspartate 4-phosphotransferase (EC 2.7.2.4), no gene assigned.
- NADP + Phosphate + L-Aspartate4-semialdehyde <=> NADPH + 4-Phospho-L-aspartate in the cytosol. L-Aspartate-4-semialdehyde:NADP+ oxidoreductase (phosphorylating) (EC 1.2.1.11), no gene assigned.
- H2O + phosphoserine => Phosphate + L-Serine + H+ in the cytosol. L-O-Phosphoserine phosphohydrolase (EC 3.1.3.3), no gene assigned.
- H2O + O2 + Sarcosine => H2O2 + Glycine + Formaldehyde in the cytosol. Sarcosine:oxygen oxidoreductase (demethylating) (EC 1.5.3.1), no gene assigned.
- NADH + H+ + L-2-Amino-acetoacetate => NAD + L-Threonine in the cytosol. L-Threonine:NAD+ oxidoreductase (EC 1.1.1.103), no gene assigned.
- NADPH + H+ + L-Aspartate4-semialdehyde => NADP + L-Homoserine in the cytosol. L-Homoserine:NADP+ oxidoreductase (EC 1.1.1.3), no gene assigned.
- 2-Oxoglutarate + phosphoserine <=> L-Glutamate + 3-Phosphonooxypyruvate in the cytosol. 3-Phosphoserine:2-oxoglutarate aminotransferase (EC 2.6.1.52), no gene assigned.
- NADH + H+ + 3-Phosphonooxypyruvate => NAD + 3-Phosphoglycerate in the cytosol. 3-Phospho-D-glycerate:NAD+ 2-oxidoreductase (EC 1.1.1.95), no gene assigned.
- L-Allothreonine => Glycine + Acetaldehyde in the cytosol. L-Allothreonine acetaldehyde-lyase (EC 4.1.2.5), no gene assigned.
- H+ + L-2,4-Diaminobutyrate => CO2 + 1,3-Propanediamine in the cytosol. L-2,4-diaminobutanoate carboxy-lyase (EC 4.1.1.86), no gene assigned.